De Novo Triacylglycerol Biosynthesis TG(22:0/18:3(6Z,9Z,12Z)/18:2(9Z,12Z)) (SMP0153393, PW155062)

Organism: Bos taurus
Category: Metabolite Pathway / Metabolic
Propagated by homology from SMP0019840

Summary
A triglyceride (TG, triacylglycerol, TAG, or triacylglyceride) is an ester derived from glycerol and three fatty acids. Triglycerides are the main constituents of body fat in humans and other animals, as well as vegetable fat. They are also present in the blood to enable the bidirectional transference of adipose fat and blood glucose from the liver, and are a major component of human skin oils. (Wikipedia) De novo biosynthesis of triglycerides is also known as the phosphatidic acid pathway, and it is mainly associated with the liver and adipose tissue. All membrane-localized enzymes are coloured dark green in the image. First, dihydroxyacetone phosphate (or glycerone phosphate) from glycolysis is used by the cytosolic enzyme glycerol-3-phosphate dehydrogenase [NAD(+)] to synthesize sn-glycerol 3-phosphate. Second, the mitochondrial outer membrane enzyme glycerol-3-phosphate acyltransferase esterifies an acyl-group to the sn-1 position of sn-glycerol 3-phosphate to form 1-acyl-sn-glycerol 3-phosphate (lysophosphatidic acid or LPA). The next three steps are localized to the endoplasmic reticulum membrane. The enzyme 1-acyl-sn-glycerol-3-phosphate acyltransferase converts LPA into phosphatidic acid (1,2-diacyl-sn-glycerol 3-phosphate) by esterifying an acyl-group to the sn-2 position of the glycerol backbone. Next, magnesium-dependent phosphatidate phosphatase catalyzes the conversion of phosphatidic acid into diacylglycerol. Last, the enzyme diacylglycerol O-acyltransferase synthesizes triacylglycerol from diacylglycerol and a fatty acyl-CoA.

Proteins
Glycerol-3-phosphate dehydrogenase [NAD(+)], cytoplasmic (GPD1, Q5EA88)

Metabolites
Coenzyme A; DG(22:0/18:3(6Z,9Z,12Z)/0:0); Dihydroxyacetone phosphate; Docosanoyl-CoA; Glycerol 3-phosphate; Hydrogen Ion; Linoleoyl-CoA; LysoPA(22:0/0:0); NAD; NADH; PA(22:0/18:3(6Z,9Z,12Z)); Phosphate; TG(22:0/18:3(6Z,9Z,12Z)/18:2(9Z,12Z)); Water; γ-Linolenoyl-CoA

Reactions among these elements
1. Dihydroxyacetone phosphate + NADH => Glycerol 3-phosphate + NAD; enzyme: Glycerol-3-phosphate dehydrogenase [NAD(+)], cytoplasmic (GPD1)
2. Docosanoyl-CoA + Glycerol 3-phosphate => Coenzyme A + LysoPA(22:0/0:0); enzyme: Glycerol-3-phosphate acyltransferase (GNPAT)
3. LysoPA(22:0/0:0) + γ-Linolenoyl-CoA => Coenzyme A + PA(22:0/18:3(6Z,9Z,12Z)); enzyme: 1-Acyl-sn-glycerol-3-phosphate acyltransferase
4. PA(22:0/18:3(6Z,9Z,12Z)) + Water => DG(22:0/18:3(6Z,9Z,12Z)/0:0) + Phosphate; enzyme: Phosphatidate phosphatase
5. DG(22:0/18:3(6Z,9Z,12Z)/0:0) + Linoleoyl-CoA => TG(22:0/18:3(6Z,9Z,12Z)/18:2(9Z,12Z)) + Coenzyme A; enzyme: Diacylglycerol O-acyltransferase

References
PMID 16305752, PMID 16276094, PMID 11860120, PMID 19393038, PMID 11827942, PMID 12077321